Purine synthesis in Streptococcus infantarius subsp infantarius ATCC BAA 102
Subsystem of AGORA2 Streptococcus infantarius subsp infantarius ATCC BAA 102, a genome-scale metabolic model of Streptococcus infantarius subsp infantarius ATCC BAA 102, version 2.01. It holds 11 reactions and 10 genes.

- N6-(1,2-Dicarboxyethyl)-AMP ⇌ AMP + Fumarate in the cytosol. adenylsuccinate lyase (EC 4.3.2.2), encoded by 471872.6.peg.338. Rhea 16856; KEGG R01083; MetaNetX MNXR95493.
- (S)-2-[5-Amino-1-(5-phospho-D-ribosyl)imidazole-4-carboxamido]succinate ⇌ 5-Amino-1-(5-Phospho-D-ribosyl)imidazole-4-carboxamide + Fumarate in the cytosol. adenylosuccinate lyase (EC 4.3.2.2), encoded by 471872.6.peg.338. MetaNetX MNXR95494.
- 10-Formyltetrahydrofolate + 5-Amino-1-(5-Phospho-D-ribosyl)imidazole-4-carboxamide ⇌ 5-Formamido-1-(5-phospho-D-ribosyl)imidazole-4-carboxamide + 5,6,7,8-Tetrahydrofolate in the cytosol. Phosphoribosylaminoimidazolecarboxamide Formyltransferase (EC 2.1.2.3), encoded by 471872.6.334_12.peg. Rhea 22195; KEGG R04560; MetaNetX MNXR95639.
- H2O + IMP ⇌ 5-Formamido-1-(5-phospho-D-ribosyl)imidazole-4-carboxamide in the cytosol. IMP Cyclohydrolase (EC 2.1.2.3, 3.5.4.10), encoded by 471872.6.334_12.peg. Rhea 18448; KEGG R01127; MetaNetX MNXR100783.
- L-glutamine + H2O + 5-Phospho-alpha-D-ribose 1-diphosphate → L-glutamate + Diphosphate + 5-Phospho-beta-D-ribosylamine in the cytosol. Glutamine Phosphoribosyldiphosphate Amidotransferase (EC 2.4.2.14), encoded by 471872.6.331.peg. Rhea 14908; KEGG R01072; MetaNetX MNXR100287.
- ATP + Glycine + 5-Phospho-beta-D-ribosylamine → ADP + N1-(5-Phospho-D-ribosyl)glycinamide + H+ + phosphate in the cytosol. phosphoribosylglycinamide synthetase (EC 6.3.4.13), encoded by 471872.6.335.peg. MetaNetX MNXR69784.
- 10-Formyltetrahydrofolate + N1-(5-Phospho-D-ribosyl)glycinamide → N2-Formyl-N1-(5-phospho-D-ribosyl)glycinamide + H+ + 5,6,7,8-Tetrahydrofolate in the cytosol. phosphoribosylglycinamide formyltransferase, irreversible (EC 2.1.2.2), encoded by 471872.6.333_3.peg. MetaNetX MNXR2551.
- ATP + N2-Formyl-N1-(5-phospho-D-ribosyl)glycinamide + L-glutamine + H2O → ADP + 2-(Formamido)-N1-(5-phospho-D-ribosyl)acetamidine + L-glutamate + H+ + phosphate in the cytosol. Phosphoribosylformylglycinamidine Synthase (EC 6.3.5.3), encoded by 471872.6.330_5_6.peg or 471872.6.330_5_6.peg. MetaNetX MNXR103165.
- ATP + 2-(Formamido)-N1-(5-phospho-D-ribosyl)acetamidine → ADP + 5-amino-1-(5-phospho-D-ribosyl)imidazole + 2 H+ + phosphate in the cytosol. phosphoribosylaminoimidazole synthase (EC 6.3.3.1), encoded by 471872.6.332_8.peg. MetaNetX MNXR103157.
- 5-amino-1-(5-phospho-D-ribosyl)imidazole + ATP + Bicarbonate → 5-amino-1-(5-phospho-D-ribosyl)imidazole-4-carboxylate + ADP + H+ + phosphate in the cytosol. Phosphoribosylaminoimidazole carboxylase (EC 4.1.1.21), encoded by 471872.6.336_22.peg or 471872.6.337_9.peg. MetaNetX MNXR79878.
- 5-amino-1-(5-phospho-D-ribosyl)imidazole-4-carboxylate + L-aspartate + ATP → (S)-2-[5-Amino-1-(5-phospho-D-ribosyl)imidazole-4-carboxamido]succinate + ADP + H+ + phosphate in the cytosol. phosphoribosylaminoimidazolesuccinocarboxamide synthase (EC 6.3.2.6), encoded by 471872.6.329_10.peg. MetaNetX MNXR103158.

Genes: 471872.6.peg.338, 471872.6.334_12.peg, 471872.6.336_22.peg, 471872.6.337_9.peg, 471872.6.333_3.peg, 471872.6.331.peg, 471872.6.335.peg, 471872.6.332_8.peg, 471872.6.329_10.peg, 471872.6.330_5_6.peg